One subsystem of iCBI665_updated (TrinhLab/ctherm-gem), a genome-scale metabolic model of an organism or community that the file does not name: 4 reactions and 6 genes.
The model file names no subsystems; reactions are grouped by the subsystem or pathway that their identifiers have in BiGG, VMH, KEGG or MetaCyc, so a group may be only a fragment of its pathway.

1. R03898, EC 4.2.1.35
   H2O + Citraconate ⇌ D-erythro-3-Methylmalate  (unknownCompartment1)
   Genes: CLO1313_RS14655_CDS_1 or CLO1313_RS14650_CDS_1

2. CustomReaction
   H2O + Pyruvate + Acetyl-CoA → H+ + CoA + Citramalate  (unknownCompartment1)
   Genes: CLO1313_RS04395_CDS_1 or CLO1313_RS00545_CDS_1

3. LL 2 6 diaminoheptanedioate 2 oxoglutarate aminotransferase, EC 2.6.1.83
   2-Oxoglutarate + LL-2,6-Diaminopimelate ⇌ H2O + H+ + L-Glutamate + tetrahydrodipicolinate  (unknownCompartment1)
   Genes: CLO1313_RS03360_CDS_1

4. N2 Acetyl L ornithine L glutamate N acetyltransferase, EC 2.3.1.35
   L-Glutamate + N-Acetylornithine ⇌ N-Acetyl-L-glutamate + Ornithine  (unknownCompartment1)
   Genes: CLO1313_RS10900_CDS_1

Genes: CLO1313_RS10900_CDS_1, CLO1313_RS14655_CDS_1, CLO1313_RS14650_CDS_1, CLO1313_RS04395_CDS_1, CLO1313_RS00545_CDS_1, CLO1313_RS03360_CDS_1

Subsystem: Amino Acid Metabolism